EMBL GEMs Lactobacillus siliginis DSM 22696: Transport, Outer Membrane Porin
Organism: Lactobacillus siliginis DSM 22696
33 reactions.
The model file names no subsystems; reactions are grouped by the subsystem or pathway that their identifiers have in BiGG, VMH, KEGG or MetaCyc, so a group may be only a fragment of its pathway.

reaction | equation | compartment | EC | gene rule | PMID
3PEPTtex: LalaDgluMdap (tripeptide) transport via diffusion (extracellular to periplasm) | L-alanine-D-glutamate-meso-2,6-diaminoheptanedioate [extracellular space] ⇌ L-alanine-D-glutamate-meso-2,6-diaminoheptanedioate [periplasm] | several | - | - | -
4PEPTtex: LalaDgluMdapDala (pentapeptide) transport via diffusion (extracellular to periplasm) | L-alanine-D-glutamate-meso-2,6-diaminoheptanedioate-D-alanine [extracellular space] ⇌ L-alanine-D-glutamate-meso-2,6-diaminoheptanedioate-D-alanine [periplasm] | several | - | - | -
5DGLCNtex: 5-Dehydro-D-gluconate transport via diffusion (extracellular to periplasm) | 5-Dehydro-D-gluconate [extracellular space] ⇌ 5-Dehydro-D-gluconate [periplasm] | several | - | - | -
ABUTtex: 4-aminobutyrate transport via diffusion (extracellular to periplasm) | 4-Aminobutanoate [extracellular space] ⇌ 4-Aminobutanoate [periplasm] | several | - | - | -
AIRStex: Aminoimidazole riboside transport via diffusion extracellular to periplasm | Aminoimidazole-riboside [extracellular space] ⇌ Aminoimidazole-riboside [periplasm] | several | - | - | -
ALAtex: L-alanine transport via diffusion (extracellular to periplasm) | L-Alanine [extracellular space] ⇌ L-Alanine [periplasm] | several | - | - | -
ANHGMtex: GlcNAc-anhMurNAc transport via diffusion (extracellular to periplasm) | N-Acetyl-D-glucosamine(anhydrous)N-Acetylmuramic acid [extracellular space] ⇌ N-Acetyl-D-glucosamine(anhydrous)N-Acetylmuramic acid [periplasm] | several | - | - | -
BALAtex: Beta-alanine transport via diffusion (extracellular to periplasm) | Beta-Alanine [extracellular space] ⇌ Beta-Alanine [periplasm] | several | - | - | -
CA2tex: Calcium (Ca+2) transport via diffusion (extracellular to periplasm) | Calcium [extracellular space] ⇌ Calcium [periplasm] | several | 3.6.3.8 | - | -
CD2tex: Cadmium (Cd+2) transport via diffusion (extracellular to periplasm) | Cadmium [extracellular space] ⇌ Cadmium [periplasm] | several | - | - | -
CGLYtex: L-Cysteinylglycine transport via diffusion (extracellular to periplasm) | Cys-Gly [extracellular space] ⇌ Cys-Gly [periplasm] | several | - | - | -
CLtex: Chloride (Cl-1) transport via diffusion (extracellular to periplasm) | Chloride [extracellular space] ⇌ Chloride [periplasm] | several | - | - | -
COBALT2tex: Cobalt (Co+2) transport via diffusion (extracellular to periplasm) | Co2+ [extracellular space] ⇌ Co2+ [periplasm] | several | - | - | -
CRNtex: L-carnitine transport via diffusion (extracellular to periplasm) | L-Carnitine [extracellular space] ⇌ L-Carnitine [periplasm] | several | - | - | -
CYStex: L-cysteine transport via diffusion (extracellular to periplasm) | L-Cysteine [extracellular space] ⇌ L-Cysteine [periplasm] | several | - | - | -
DRIBtex: Deoxyribose transport via diffusion extracellular to periplasm | Deoxyribose [extracellular space] ⇌ Deoxyribose [periplasm] | several | - | - | -
DSERtex: D-serine transport via diffusion (extracellular to periplasm) | D-Serine [extracellular space] ⇌ D-Serine [periplasm] | several | - | - | -
FE2tex: Iron (II) transport via diffusion (extracellular to periplasm) | Fe2+ [extracellular space] ⇌ Fe2+ [periplasm] | several | - | - | -
GALURtex: D-galacturonate transport via diffusion (extracellular to periplasm) | D-Galacturonate [extracellular space] ⇌ D-Galacturonate [periplasm] | several | - | - | -
GLCNtex: D-gluconate transport via diffusion (extracellular to periplasm) | D-Gluconate [extracellular space] ⇌ D-Gluconate [periplasm] | several | - | - | -
GLCURtex: D-glucuronat transport via diffusion (extracellular to periplasm) | D-Glucuronate [extracellular space] ⇌ D-Glucuronate [periplasm] | several | - | - | -
GLYtex: Glycine transport via diffusion (extracellular to periplasm) | Glycine [extracellular space] ⇌ Glycine [periplasm] | several | - | - | -
H2Otex: H2O transport via diffusion (extracellular to periplasm) | H2O [extracellular space] ⇌ H2O [periplasm] | several | - | none (spontaneous) | -
LYStex: L-lysine transport via diffusion (extracellular to periplasm) | L-Lysine [extracellular space] ⇌ L-Lysine [periplasm] | several | - | - | -
MELIBtex: Melibiose transport via diffusion (extracellular to periplasm) | Melibiose [extracellular space] ⇌ Melibiose [periplasm] | several | - | - | -
MG2tex: Magnesium (Mg+2) transport via diffusion (extracellular to periplasm) | Magnesium [extracellular space] ⇌ Magnesium [periplasm] | several | - | - | -
MNtex: Manganese (Mn+2) transport via diffusion (extracellular to periplasm) | Mn2+ [extracellular space] ⇌ Mn2+ [periplasm] | several | - | - | -
NH4tex: Ammonia transport via diffusion (extracellular to periplasm) | Ammonium [extracellular space] ⇌ Ammonium [periplasm] | several | - | none (spontaneous) | -
ORNtex: Ornithine transport via diffusion (extracellular to periplasm) | Ornithine [extracellular space] ⇌ Ornithine [periplasm] | several | - | - | -
PROtex: L-proline transport via diffusion (extracellular to periplasm) | L-Proline [extracellular space] ⇌ L-Proline [periplasm] | several | - | - | -
PTRCtex: Putrescine transport via diffusion (extracellular to periplasm) | Putrescine [extracellular space] ⇌ Putrescine [periplasm] | several | - | - | -
TRPtex: L-tryptophan transport via diffusion (extracellular to periplasm) | L-Tryptophan [extracellular space] ⇌ L-Tryptophan [periplasm] | several | - | - | -
Zn2tex: Zinc (Zn+2) transport via diffusion (extracellular to periplasm) | Zinc [extracellular space] ⇌ Zinc [periplasm] | several | - | - | -